Synthesis and degradation of ketone bodies in Bordetella petrii (strain ATCC BAA-461 / DSM 12804 / CCUG 43448)
Subsystem of Path2Models BMID000000141046, a genome-scale metabolic model of Bordetella petrii (strain ATCC BAA-461 / DSM 12804 / CCUG 43448). It holds 4 reactions and 25 genes.
The model assigns no subsystems; reactions are grouped by the KEGG pathway of their KEGG reaction, so a group may be only a fragment of its pathway. Arrows are two-way because the pipeline did not curate directions.

1. (R)-3-Hydroxybutanoate:NAD+ oxidoreductase, EC 1.1.1.30
   (R)-3-hydroxybutanoate + NAD(+) ⇌ H(+) + NADH(2-) + acetoacetate  (intracellular)
   Genes: Bpet1600 or Bpet1647 or MetaCyc_GJBO_1621_MONOMER or MetaCyc_GJBO_1671_MONOMER

2. (S)-3-hydroxy-3-methylglutaryl-CoA acetoacetate-lyase (acetyl-CoA-forming), EC 4.1.3.4
   acetoacetate + acetyl-CoA(4-) ⇌ (3S)-3-hydroxy-3-methylglutaryl-CoA(5-)  (intracellular)
   Genes: Bpet2783 or Bpet4318 or Bpet4729 or MetaCyc_GJBO_2815_MONOMER or MetaCyc_GJBO_4383_MONOMER or MetaCyc_GJBO_4800_MONOMER

3. succinyl-CoA:acetoacetate CoA-transferase, EC 2.8.3.5
   acetoacetate + succinyl-CoA(5-) ⇌ acetoacetyl-CoA(4-) + succinate(2-)  (intracellular)
   Genes: Bpet1173 or Bpet1174 or Bpet1425 or Bpet1426 or Bpet1789 or Bpet1790 or Bpet4180

4. Acetyl-CoA:acetyl-CoA C-acetyltransferase, EC 2.3.1.16, 2.3.1.9
   CoA + acetoacetyl-CoA(4-) ⇌ 2 acetyl-CoA(4-)  (intracellular)
   Genes: Bpet0057 or Bpet0885 or Bpet2194 or Bpet2963 or Bpet3286 or Bpet3410 or Bpet4181 or Bpet4367